One subsystem of 84112.437 (emmamglass/ProbioticsAndWomensHealth), a genome-scale metabolic model of Eggerthella lenta: 18 reactions and 19 genes.
The model file names no subsystems; reactions are grouped by the subsystem or pathway that their identifiers have in BiGG, VMH, KEGG or MetaCyc, so a group may be only a fragment of its pathway.
Identifiers like ele:Elen_1080 are KEGG genes, often of other species, which seem to stand in for this genome's matching genes.

1. Tyrosine Transaminase, EC 2.6.1.1, 2.6.1.5, 2.6.1.57
   L-Tyrosine + 2-Oxoglutarate <=> p-hydroxyphenylpyruvate + L-Glutamate  (cytosol)
   Genes: ele:Elen_1080 or ele:Elen_0186

2. R08774, EC 2.1.1.201
   2-Polyprenyl-6-methoxy-1,4-benzoquinone + S-Adenosyl-L-methionine <=> 2-Polyprenyl-3-methyl-6-methoxy-1,4-benzoquinone + S-Adenosyl-homocysteine + H+  (cytosol)
   Genes: nod:FOH10_00245 or ele:Elen_2836 or sci:B446_27655

3. S-Adenosyl-L-Methione:Demethylmenaquinone Methyltransferase, EC 2.1.1.163
   2dmmq7 + S-Adenosyl-L-methionine <=> S-Adenosyl-homocysteine + H+ + mql7  (cytosol)
   Genes: nod:FOH10_00245 or ele:Elen_2836 or sci:B446_27655

4. S-adenosyl-L-methione:demethylmenaquinol methyltransferase, EC 2.1.1.163
   Demethylmenaquinol + S-Adenosyl-L-methionine <=> S-Adenosyl-homocysteine + H+ + Menaquinol  (cytosol)
   Genes: nod:FOH10_00245 or ele:Elen_2836 or sci:B446_27655

5. Nadh:Menaquinone Oxidoreductase, EC 1.6.5.2
   NADH + H+ + mql7 <=> NAD + Menaquinol  (cytosol)
   Genes: ele:Elen_0321 or spdr:G6053_23755 or dwd:DSCW_49790

6. rxn03397_c, EC 2.1.1.201
   2-Octaprenyl-6-methoxy-1,4-benzoquinone + S-Adenosyl-L-methionine => 2-Octaprenyl-3-methyl-6-methoxy-1,4-benzoquinone + S-Adenosyl-homocysteine + H+  (cytosol)
   Genes: nod:FOH10_00245 or ele:Elen_2836 or sci:B446_27655

7. Naphthoate Synthase, EC 4.1.3.36
   Succinylbenzoyl-CoA + H+ <=> 1,4-Dihydroxy-2-naphthoyl-CoA + H2O  (cytosol)
   Genes: ele:Elen_2972

8. 1,4-dihydroxy-2-naphthoyl-CoA hydrolase, EC 3.1.2.28
   H2O + 1,4-Dihydroxy-2-naphthoyl-CoA => 1-4-Dihydroxy-2-naphthoate + CoA + H+  (cytosol)
   Genes: ele:Elen_0736

9. rxn04673, EC 2.5.1.-
   1-4-Dihydroxy-2-naphthoate + Phytyl diphosphate => Demethylphylloquinone + CO2 + PPi + 2 H+  (cytosol)
   Genes: ele:Elen_1594

10. rxn04674, EC 2.1.1.163
   Demethylphylloquinone + S-Adenosyl-L-methionine => Vitamin K1 + S-Adenosyl-homocysteine + H+  (cytosol)
   Genes: nod:FOH10_00245 or ele:Elen_2836 or sci:B446_27655

11. 4-Hydroxybenzoyl-CoA hydrolase, EC 3.1.2.23
   4-Hydroxybenzoyl-CoA + H2O => 4-Hydroxybenzoate + CoA + H+  (cytosol)
   Genes: ceb:B0D95_01235

12. Menf, EC 5.4.4.2, 5.4.99.6
   Chorismate <=> Isochorismate  (cytosol)
   Genes: ele:Elen_2977

13. Sephchc Synthase, EC 2.2.1.9
   Isochorismate + 2-Oxoglutarate + H+ => CO2 + 2-Succinyl-5-enolpyruvyl-6-hydroxy-3-cyclohexene-1-carboxylate  (cytosol)
   Genes: tpi:TREPR_2540 or ele:Elen_2976

14. 5-Enolpyruvoyl-6-Hydroxy-2-Succinylcyclohex-3-Ene-1-Carboxylate Pyruvate-Lyase [(1R,6R)-6-Hydroxy-2-Succinylcyclohexa-2,4-Diene-1-Carboxylate-Forming], EC 4.2.99.20
   2-Succinyl-5-enolpyruvyl-6-hydroxy-3-cyclohexene-1-carboxylate => SHCHC + Pyruvate  (cytosol)
   Genes: ele:Elen_2975

15. (1R,6R)-6-hydroxy-2-succinylcyclohexa-2,4-diene-1-carboxylate hydrolyase (2-succinylbenzoate-forming), EC 4.2.1.113
   SHCHC => Succinylbenzoate + H2O  (cytosol)
   Genes: ele:Elen_2971

16. R07502, EC 5.5.1.24
   2,3-Dimethyl-5-phytylquinol => gamma-Tocopherol  (cytosol)
   Genes: csh:Closa_1049

17. R07503
   2-Methyl-6-phytylquinol => delta-Tocopherol  (cytosol)
   Genes: csh:Closa_1049

18. chorismate pyruvate-lyase (4-hydroxybenzoate-forming), EC 4.1.3.40
   Chorismate => Pyruvate + 4-Hydroxybenzoate  (cytosol)
   Genes: cbac:JI75_04380

Genes: ele:Elen_1080, ele:Elen_0186, nod:FOH10_00245, ele:Elen_2836, sci:B446_27655, ele:Elen_2975, ele:Elen_2972, tpi:TREPR_2540, ele:Elen_2976, ceb:B0D95_01235, ele:Elen_0321, spdr:G6053_23755, dwd:DSCW_49790, ele:Elen_2977, ele:Elen_0736, csh:Closa_1049, ele:Elen_1594, ele:Elen_2971, cbac:JI75_04380

Subsystem: Ubiquinone and other terpenoid-quinone biosynthesis